One subsystem of AGORA2 Helicobacter pylori Hp P 30, a genome-scale metabolic model of Helicobacter pylori Hp P 30, version 2.01: 143 reactions and 31 genes.
Reactions are grouped by the subsystem they have in other AGORA2 strains.

1. S-adenosylhomocysteine nucleosidase, EC 3.2.2.9
   S-Adenosyl-L-homocysteine + H2O => Adenine + S-Ribosyl-L-homocysteine  (cytoplasm)

2. 14-methyl-hexa-decanoyl-ACP[acyl-carrier-protein] transferase, EC 2.3.1.180
   14-methyl-hexa-decanoyl-ACP + CoA <=> acyl carrier protein + fa12coa,Anteiso-C17:0 CoA Anteisoheptadecanoyl-CoA  (cytoplasm)
   Genes: WP_001199019.1 or AYS07_RS01650

3. 2-methylbutanoyl-CoA[acyl-carrier-protein] transferase, EC 2.3.1.180
   2-methylbutanoyl-CoA(4-) + acyl carrier protein <=> 2-methylbutanoyl-ACP,2-methylbutyryl-ACP + CoA  (cytoplasm)
   Genes: WP_001199019.1 or AYS07_RS01650

4. 12-methyl-tetra-decanoyl-ACP[acyl-carrier-protein] transferase, EC 2.3.1.180
   12-methyl-tetra-decanoyl-ACP + CoA <=> acyl carrier protein + fa4coa,Anteiso-C15:0 CoA Anteisopentadecanoyl-CoA  (cytoplasm)
   Genes: WP_001199019.1 or AYS07_RS01650

5. 2-methylpropionyl-CoA[acyl-carrier-protein] transferase, EC 2.3.1.180
   acyl carrier protein + isobutyryl-CoA(4-) <=> 2-methylpropionyl-ACP,isobutyryl-ACP + CoA  (cytoplasm)
   Genes: WP_001199019.1 or AYS07_RS01650

6. 14-methyl-pentadecanoyl-ACP[acyl-carrier-protein] transferase, EC 2.3.1.180
   14-methyl-pentadecanoyl-ACP + CoA <=> acyl carrier protein + fa6coa,Iso-C16:0 CoA Isohexadecanoyl-CoA  (cytoplasm)
   Genes: WP_001199019.1 or AYS07_RS01650

7. 15-methyl-hexa-decanoyl-ACP[acyl-carrier-protein] transferase, EC 2.3.1.180
   15-methyl-hexa-decanoyl-ACP + CoA <=> acyl carrier protein + fa11coa, Iso-C17:0 CoA Isoheptadecanoyl-CoA  (cytoplasm)
   Genes: WP_001199019.1 or AYS07_RS01650

8. 13-methyl-tetra-decanoyl-ACP[acyl-carrier-protein] transferase, EC 2.3.1.180
   13-methyl-tetra-decanoyl-ACP + CoA <=> acyl carrier protein + fa3coa,Iso-C15:0 CoA Isopentadecanoyl-CoA  (cytoplasm)
   Genes: WP_001199019.1 or AYS07_RS01650

9. 12-methyl-tridecanoyl-ACP[acyl-carrier-protein] transferase, EC 2.3.1.180
   12-methyl-tridecanoyl-ACP + CoA <=> acyl carrier protein + fa1coa,Iso-C14:0 CoA Isotetradecanoyl-CoA  (cytoplasm)
   Genes: AYS07_RS01650 or WP_001199019.1

10. 3-methylbutanoyl-CoA[acyl-carrier-protein] transferase, EC 2.3.1.180
   acyl carrier protein + Isovaleryl-CoA <=> 3-methylbutanoyl-ACP,isovaleryl-ACP + CoA  (cytoplasm)
   Genes: WP_001199019.1 or AYS07_RS01650

11. Malonyl CoAacyl carrier protein S malonyltransferase
   acyl carrier protein + Malonyl-CoA => CoA + Malonyl-[acyl-carrier protein]  (cytoplasm)
   Genes: AYS07_RS01650 or WP_001199019.1

12. hexadecanoyl-ACP[acyl-carrier-protein] transferase, EC 2.3.1.180
   CoA + Palmitoyl-ACP (n-C16:0ACP) <=> acyl carrier protein + Palmitoyl-CoA (n-C16:0CoA)  (cytoplasm)
   Genes: AYS07_RS01650 or WP_001199019.1

13. stearyl-ACP[acyl-carrier-protein] transferase, EC 2.3.1.180
   CoA + Octadecanoyl-ACP (n-C18:0ACP) <=> acyl carrier protein + Stearoyl-CoA (n-C18:0CoA)  (cytoplasm)
   Genes: WP_001199019.1 or AYS07_RS01650

14. tetradecanoyl-ACP[acyl-carrier-protein] transferase, EC 2.3.1.180
   CoA + Myristoyl-ACP (n-C14:0ACP) <=> acyl carrier protein + Tetradecanoyl-CoA (n-C14:0CoA)  (cytoplasm)
   Genes: AYS07_RS01650 or WP_001199019.1

15. myristoyl-1-acylglycerol-3-phosphate O-acyltransferase, EC 2.3.1.51
   1-tetradecanoyl-sn-glycerol 3-phosphate + Tetradecanoyl-CoA (n-C14:0CoA) => CoA + 1,2-ditetradecanoyl-sn-glycerol 3-phosphate  (cytoplasm)
   Genes: WP_000841296.1 or AYS07_RS03475

16. CDP-diacylglycerol synthetase (n-C14:0), EC 2.7.7.41
   CTP + H+ + 1,2-ditetradecanoyl-sn-glycerol 3-phosphate => CDP-1,2-ditetradecanoylglycerol + Diphosphate  (cytoplasm)
   Genes: WP_000656878.1 or AYS07_RS04145

17. CDP-Diacylglycerol pyrophostatase (n-C14:0), EC 3.6.1.26
   CDP-1,2-ditetradecanoylglycerol + H2O => CMP + 2 H+ + 1,2-ditetradecanoyl-sn-glycerol 3-phosphate  (cytoplasm)
   Genes: AYS07_RS07095

18. Phosphatidylglycerol synthase (n-C14:0), EC 2.7.8.5
   CDP-1,2-ditetradecanoylglycerol + Glycerol 3-phosphate => CMP + H+ + Phosphatidylglycerophosphate (ditetradecanoyl, n-C14:0)  (cytoplasm)
   Genes: AYS07_RS05205 or WP_000866194.1

19. phosphatidylglycerol phosphate phosphatase (n-C14:0), EC 3.1.3.27
   H2O + Phosphatidylglycerophosphate (ditetradecanoyl, n-C14:0) => Phosphatidylglycerol (ditetradecanoyl, n-C14:0) + phosphate  (cytoplasm)
   Genes: WP_000357327.1 or AYS07_RS06440

20. Phosphatidylserine syntase (n-C14:0), EC 2.7.8.8
   CDP-1,2-ditetradecanoylglycerol + L-serine => CMP + H+ + phosphatidylserine (ditetradecanoyl, n-C14:0)  (cytoplasm)
   Genes: AYS07_RS04930 or WP_001122189.1

21. Phosphatidylserine decarboxylase (n-C14:0), EC 4.1.1.65
   H+ + phosphatidylserine (ditetradecanoyl, n-C14:0) => CO2 + phosphatidylethanolamine (ditetradecanoyl, n-C14:0)  (cytoplasm)
   Genes: WP_000226183.1

22. stearoyl-1-acylglycerol-3-phosphate O-acyltransferase, EC 2.3.1.51
   1-octadecanoyl-sn-glycerol 3-phosphate + Stearoyl-CoA (n-C18:0CoA) => CoA + 1,2-dioctadecanoyl-sn-glycerol 3-phosphate  (cytoplasm)
   Genes: AYS07_RS03475 or WP_000841296.1

23. CDP-diacylglycerol synthetase (n-C18:0), EC 2.7.7.41
   CTP + H+ + 1,2-dioctadecanoyl-sn-glycerol 3-phosphate => CDP-1,2-dioctadecanoylglycerol + Diphosphate  (cytoplasm)
   Genes: WP_000656878.1 or AYS07_RS04145

24. CDP-Diacylglycerol pyrophostatase (n-C18:0), EC 3.6.1.26
   CDP-1,2-dioctadecanoylglycerol + H2O => CMP + 2 H+ + 1,2-dioctadecanoyl-sn-glycerol 3-phosphate  (cytoplasm)
   Genes: AYS07_RS07095

25. Phosphatidylglycerol synthase (n-C18:0), EC 2.7.8.5
   CDP-1,2-dioctadecanoylglycerol + Glycerol 3-phosphate => CMP + H+ + Phosphatidylglycerophosphate (dioctadecanoyl, n-C18:0)  (cytoplasm)
   Genes: AYS07_RS05205 or WP_000866194.1

26. phosphatidylglycerol phosphate phosphatase (n-C18:0), EC 3.1.3.27
   H2O + Phosphatidylglycerophosphate (dioctadecanoyl, n-C18:0) => Phosphatidylglycerol (dioctadecanoyl, n-C18:0) + phosphate  (cytoplasm)
   Genes: AYS07_RS06440 or WP_000357327.1

27. stearoyl-cardiolipin synthase, EC 2.7.8.-
   2 Phosphatidylglycerol (dioctadecanoyl, n-C18:0) <=> cardiolipin (tetraoctadecanoyl, n-C18:0) + Glycerol  (cytoplasm)

28. anteisoheptadecanoyl-cardiolipin synthase, EC 2.7.8.-
   2 Phosphatidylglycerol (14-methyl-hexadecanoyl, anteiso-C17) <=> cardiolipin (14-methyl-hexadecanoyl, anteiso-C17) + Glycerol  (cytoplasm)

29. isoheptadecanoyl-cardiolipin synthase, EC 2.7.8.-
   2 Phosphatidylglycerol (15-methyl-hexadecanoyl, iso-C17) <=> cardiolipin (15-methyl-hexadecanoyl, iso-C17) + Glycerol  (cytoplasm)

30. Glycerol Kinase, EC 2.7.1.30
   ATP + Glycerol => ADP + Glycerol 3-phosphate + H+  (cytoplasm)

31. glycerol-3-phosphate acyltransferase (C12:0), EC 2.3.1.15
   Dodecanoyl-ACP (n-C12:0ACP) + Glycerol 3-phosphate => 1-acyl-sn-glycerol 3-phosphate(2-) + acyl carrier protein  (cytoplasm)
   Genes: WP_001875945.1 or (AYS07_RS00540 and AYS07_RS04065)

32. 1-tetradecanoyl-sn-glycerol 3-phosphate O-acyltransferase (n-C12:0), EC 2.3.1.51
   1-acyl-sn-glycerol 3-phosphate(2-) + Dodecanoyl-ACP (n-C12:0ACP) => acyl carrier protein + 1,2-didodecanoyl-sn-glycerol 3-phosphate  (cytoplasm)
   Genes: AYS07_RS03475 or WP_000841296.1

33. CDP-diacylglycerol synthetase (n-C12:0), EC 2.7.7.41
   CTP + H+ + 1,2-didodecanoyl-sn-glycerol 3-phosphate => CDP-1,2-didodecanoylglycerol + Diphosphate  (cytoplasm)
   Genes: AYS07_RS04145 or WP_000656878.1

34. CDP-Diacylglycerol pyrophostatase (n-C12:0), EC 3.6.1.26
   CDP-1,2-didodecanoylglycerol + H2O => CMP + 2 H+ + 1,2-didodecanoyl-sn-glycerol 3-phosphate  (cytoplasm)
   Genes: AYS07_RS07095

35. Phosphatidylglycerol synthase (n-C12:0), EC 2.7.8.5
   CDP-1,2-didodecanoylglycerol + Glycerol 3-phosphate => CMP + H+ + Phosphatidylglycerophosphate (didodecanoyl, n-C12:0)  (cytoplasm)
   Genes: WP_000866194.1 or AYS07_RS05205

36. phosphatidylglycerol phosphate phosphatase (n-C14:0), EC 3.1.3.27
   H2O + Phosphatidylglycerophosphate (didodecanoyl, n-C12:0) => Phosphatidylglycerol (didodecanoyl, n-C12:0) + phosphate  (cytoplasm)
   Genes: WP_000357327.1 or AYS07_RS06440

37. Phosphatidylserine syntase (n-C12:0), EC 2.7.8.8
   CDP-1,2-didodecanoylglycerol + L-serine => CMP + H+ + phosphatidylserine (didodecanoyl, n-C12:0)  (cytoplasm)
   Genes: WP_001122189.1 or AYS07_RS04930

38. Phosphatidylserine decarboxylase (n-C12:0), EC 4.1.1.65
   H+ + phosphatidylserine (didodecanoyl, n-C12:0) => CO2 + phosphatidylethanolamine (didodecanoyl, n-C12:0)  (cytoplasm)
   Genes: WP_000226183.1

39. glycerol-3-phosphate acyltransferase (C14:0), EC 2.3.1.15
   Glycerol 3-phosphate + Myristoyl-ACP (n-C14:0ACP) => 1-tetradecanoyl-sn-glycerol 3-phosphate + acyl carrier protein  (cytoplasm)
   Genes: WP_001875945.1 or (AYS07_RS00540 and AYS07_RS04065)

40. 1-tetradecanoyl-sn-glycerol 3-phosphate O-acyltransferase (n-C14:0), EC 2.3.1.51
   1-tetradecanoyl-sn-glycerol 3-phosphate + Myristoyl-ACP (n-C14:0ACP) => acyl carrier protein + 1,2-ditetradecanoyl-sn-glycerol 3-phosphate  (cytoplasm)
   Genes: AYS07_RS03475 or WP_000841296.1

41. glycerol-3-phosphate acyltransferase (C14:1), EC 2.3.1.15
   Glycerol 3-phosphate + cis-tetradec-7-enoyl-[acyl-carrier protein] (n-C14:1) => 1-tetradec-7-enoyl-sn-glycerol 3-phosphate + acyl carrier protein  (cytoplasm)
   Genes: WP_001875945.1 or (AYS07_RS00540 and AYS07_RS04065)

42. 1-tetradec-7-enoyl-sn-glycerol 3-phosphate O-acyltransferase (n-C14:1), EC 2.3.1.51
   1-tetradec-7-enoyl-sn-glycerol 3-phosphate + cis-tetradec-7-enoyl-[acyl-carrier protein] (n-C14:1) => acyl carrier protein + 1,2-ditetradec-7-enoyl-sn-glycerol 3-phosphate  (cytoplasm)
   Genes: WP_000841296.1 or AYS07_RS03475

43. CDP-diacylglycerol synthetase (n-C14:1), EC 2.7.7.41
   CTP + H+ + 1,2-ditetradec-7-enoyl-sn-glycerol 3-phosphate => CDP-1,2-ditetradec-7-enoylglycerol + Diphosphate  (cytoplasm)
   Genes: WP_000656878.1 or AYS07_RS04145

44. CDP-Diacylglycerol pyrophostatase (n-C14:1), EC 3.6.1.26
   CDP-1,2-ditetradec-7-enoylglycerol + H2O => CMP + 2 H+ + 1,2-ditetradec-7-enoyl-sn-glycerol 3-phosphate  (cytoplasm)
   Genes: AYS07_RS07095

45. Phosphatidylglycerol synthase (n-C14:1), EC 2.7.8.5
   CDP-1,2-ditetradec-7-enoylglycerol + Glycerol 3-phosphate => CMP + H+ + Phosphatidylglycerophosphate (ditetradec-7-enoyl, n-C14:1)  (cytoplasm)
   Genes: WP_000866194.1 or AYS07_RS05205

46. phosphatidylglycerol phosphate phosphatase (n-C14:1), EC 3.1.3.27
   H2O + Phosphatidylglycerophosphate (ditetradec-7-enoyl, n-C14:1) => Phosphatidylglycerol (ditetradec-7-enoyl, n-C14:1) + phosphate  (cytoplasm)
   Genes: WP_000357327.1 or AYS07_RS06440

47. Phosphatidylserine syntase (n-C14:1), EC 2.7.8.8
   CDP-1,2-ditetradec-7-enoylglycerol + L-serine => CMP + H+ + phosphatidylserine (ditetradec-7-enoyl, n-C14:1)  (cytoplasm)
   Genes: AYS07_RS04930 or WP_001122189.1

48. Phosphatidylserine decarboxylase (n-C14:1), EC 4.1.1.65
   H+ + phosphatidylserine (ditetradec-7-enoyl, n-C14:1) => CO2 + phosphatidylethanolamine (ditetradec-7-enoyl, n-C14:1)  (cytoplasm)
   Genes: WP_000226183.1

49. glycerol-3-phosphate acyltransferase (C16:0), EC 2.3.1.15
   Glycerol 3-phosphate + Palmitoyl-ACP (n-C16:0ACP) => 1-hexadecanoyl-sn-glycerol 3-phosphate + acyl carrier protein  (cytoplasm)
   Genes: WP_001875945.1 or (AYS07_RS00540 and AYS07_RS04065)

50. palmitoyl-1-acylglycerol-3-phosphate O-acyltransferase, EC 2.3.1.51
   1-hexadecanoyl-sn-glycerol 3-phosphate + Palmitoyl-CoA (n-C16:0CoA) => CoA + 1,2-dihexadecanoyl-sn-glycerol 3-phosphate  (cytoplasm)
   Genes: WP_000841296.1 or AYS07_RS03475

51. CDP-diacylglycerol synthetase (n-C16:0), EC 2.7.7.41
   CTP + H+ + 1,2-dihexadecanoyl-sn-glycerol 3-phosphate => CDP-1,2-dihexadecanoylglycerol + Diphosphate  (cytoplasm)
   Genes: WP_000656878.1 or AYS07_RS04145

52. CDP-Diacylglycerol pyrophostatase (n-C16:0), EC 3.6.1.26
   CDP-1,2-dihexadecanoylglycerol + H2O => CMP + 2 H+ + 1,2-dihexadecanoyl-sn-glycerol 3-phosphate  (cytoplasm)
   Genes: AYS07_RS07095

53. Phosphatidylglycerol synthase (n-C16:0), EC 2.7.8.5
   CDP-1,2-dihexadecanoylglycerol + Glycerol 3-phosphate => CMP + H+ + Phosphatidylglycerophosphate (dihexadecanoyl, n-C16:0)  (cytoplasm)
   Genes: AYS07_RS05205 or WP_000866194.1

54. phosphatidylglycerol phosphate phosphatase (n-C16:0), EC 3.1.3.27
   H2O + Phosphatidylglycerophosphate (dihexadecanoyl, n-C16:0) => Phosphatidylglycerol (dihexadecanoyl, n-C16:0) + phosphate  (cytoplasm)
   Genes: AYS07_RS06440 or WP_000357327.1

55. Phosphatidylserine syntase (n-C16:0), EC 2.7.8.8
   CDP-1,2-dihexadecanoylglycerol + L-serine => CMP + H+ + phosphatidylserine (dihexadecanoyl, n-C16:0)  (cytoplasm)
   Genes: AYS07_RS04930 or WP_001122189.1

56. Phosphatidylserine decarboxylase (n-C16:0), EC 4.1.1.65
   H+ + phosphatidylserine (dihexadecanoyl, n-C16:0) => CO2 + phosphatidylethanolamine (dihexadecanoyl, n-C16:0)  (cytoplasm)
   Genes: WP_000226183.1

57. 1-hexadecanoyl-sn-glycerol 3-phosphate O-acyltransferase (n-C16:0), EC 2.3.1.51
   1-hexadecanoyl-sn-glycerol 3-phosphate + Palmitoyl-ACP (n-C16:0ACP) => acyl carrier protein + 1,2-dihexadecanoyl-sn-glycerol 3-phosphate  (cytoplasm)
   Genes: AYS07_RS03475 or WP_000841296.1

58. glycerol-3-phosphate acyltransferase (C16:1), EC 2.3.1.15
   Glycerol 3-phosphate + cis-hexadec-9-enoyl-[acyl-carrier protein] (n-C16:1) => 1-hexadec-9-enoyl-sn-glycerol 3-phosphate + acyl carrier protein  (cytoplasm)
   Genes: WP_001875945.1 or (AYS07_RS04065 and AYS07_RS00540)

59. 1-hexadec-7-enoyl-sn-glycerol 3-phosphate O-acyltransferase (n-C16:1), EC 2.3.1.51
   1-hexadec-9-enoyl-sn-glycerol 3-phosphate + cis-hexadec-9-enoyl-[acyl-carrier protein] (n-C16:1) => acyl carrier protein + 1,2-dihexadec-9-enoyl-sn-glycerol 3-phosphate  (cytoplasm)
   Genes: AYS07_RS03475 or WP_000841296.1

60. CDP-diacylglycerol synthetase (n-C16:1), EC 2.7.7.41
   CTP + H+ + 1,2-dihexadec-9-enoyl-sn-glycerol 3-phosphate => CDP-1,2-dihexadec-9-enoylglycerol + Diphosphate  (cytoplasm)
   Genes: WP_000656878.1 or AYS07_RS04145

61. CDP-Diacylglycerol pyrophostatase (n-C16:1), EC 3.6.1.26
   CDP-1,2-dihexadec-9-enoylglycerol + H2O => CMP + 2 H+ + 1,2-dihexadec-9-enoyl-sn-glycerol 3-phosphate  (cytoplasm)
   Genes: AYS07_RS07095

62. Phosphatidylglycerol synthase (n-C16:1), EC 2.7.8.5
   CDP-1,2-dihexadec-9-enoylglycerol + Glycerol 3-phosphate => CMP + H+ + Phosphatidylglycerophosphate (dihexadec-9-enoyl, n-C16:1)  (cytoplasm)
   Genes: AYS07_RS05205 or WP_000866194.1

63. phosphatidylglycerol phosphate phosphatase (n-C16:1), EC 3.1.3.27
   H2O + Phosphatidylglycerophosphate (dihexadec-9-enoyl, n-C16:1) => Phosphatidylglycerol (dihexadec-9-enoyl, n-C16:1) + phosphate  (cytoplasm)
   Genes: AYS07_RS06440 or WP_000357327.1

64. Phosphatidylserine syntase (n-C16:1), EC 2.7.8.8
   CDP-1,2-dihexadec-9-enoylglycerol + L-serine => CMP + H+ + phosphatidylserine (dihexadec-9-enoyl, n-C16:1)  (cytoplasm)
   Genes: AYS07_RS04930 or WP_001122189.1

65. Phosphatidylserine decarboxylase (n-C16:1), EC 4.1.1.65
   H+ + phosphatidylserine (dihexadec-9-enoyl, n-C16:1) => CO2 + phosphatidylethanolamine (dihexadec-9enoyl, n-C16:1)  (cytoplasm)
   Genes: WP_000226183.1

66. glycerol-3-phosphate acyltransferase (C18:0), EC 2.3.1.15
   Glycerol 3-phosphate + Octadecanoyl-ACP (n-C18:0ACP) => 1-octadecanoyl-sn-glycerol 3-phosphate + acyl carrier protein  (cytoplasm)
   Genes: WP_001875945.1 or (AYS07_RS04065 and AYS07_RS00540)

67. 1-octadecanoyl-sn-glycerol 3-phosphate O-acyltransferase (n-C18:0), EC 2.3.1.51
   1-octadecanoyl-sn-glycerol 3-phosphate + Octadecanoyl-ACP (n-C18:0ACP) => acyl carrier protein + 1,2-dioctadecanoyl-sn-glycerol 3-phosphate  (cytoplasm)
   Genes: WP_000841296.1 or AYS07_RS03475

68. glycerol-3-phosphate acyltransferase (C18:1), EC 2.3.1.15
   Glycerol 3-phosphate + cis-octadec-11-enoyl-[acyl-carrier protein] (n-C18:1) => 1-octadec-11-enoyl-sn-glycerol 3-phosphate + acyl carrier protein  (cytoplasm)
   Genes: WP_001875945.1 or (AYS07_RS04065 and AYS07_RS00540)

69. 1-octadec-7-enoyl-sn-glycerol 3-phosphate O-acyltransferase (n-C18:1), EC 2.3.1.51
   1-octadec-11-enoyl-sn-glycerol 3-phosphate + cis-octadec-11-enoyl-[acyl-carrier protein] (n-C18:1) => acyl carrier protein + 1,2-dioctadec-11-enoyl-sn-glycerol 3-phosphate  (cytoplasm)
   Genes: WP_000841296.1 or AYS07_RS03475

70. CDP-diacylglycerol synthetase (n-C18:1), EC 2.7.7.41
   CTP + H+ + 1,2-dioctadec-11-enoyl-sn-glycerol 3-phosphate => CDP-1,2-dioctadec-11-enoylglycerol + Diphosphate  (cytoplasm)
   Genes: AYS07_RS04145 or WP_000656878.1

71. CDP-Diacylglycerol pyrophostatase (n-C18:1), EC 3.6.1.26
   CDP-1,2-dioctadec-11-enoylglycerol + H2O => CMP + 2 H+ + 1,2-dioctadec-11-enoyl-sn-glycerol 3-phosphate  (cytoplasm)
   Genes: AYS07_RS07095

72. Phosphatidylglycerol synthase (n-C18:1), EC 2.7.8.5
   CDP-1,2-dioctadec-11-enoylglycerol + Glycerol 3-phosphate => CMP + H+ + Phosphatidylglycerophosphate (dioctadec-11-enoyl, n-C18:1)  (cytoplasm)
   Genes: AYS07_RS05205 or WP_000866194.1

73. phosphatidylglycerol phosphate phosphatase (n-C18:1), EC 3.1.3.27
   H2O + Phosphatidylglycerophosphate (dioctadec-11-enoyl, n-C18:1) => Phosphatidylglycerol (dioctadec-11-enoyl, n-C18:1) + phosphate  (cytoplasm)
   Genes: AYS07_RS06440 or WP_000357327.1

74. Phosphatidylserine syntase (n-C18:1), EC 2.7.8.8
   CDP-1,2-dioctadec-11-enoylglycerol + L-serine => CMP + H+ + phosphatidylserine (dioctadec-11-enoyl, n-C18:1)  (cytoplasm)
   Genes: AYS07_RS04930 or WP_001122189.1

75. Phosphatidylserine decarboxylase (n-C18:1), EC 4.1.1.65
   H+ + phosphatidylserine (dioctadec-11-enoyl, n-C18:1) => CO2 + phosphatidylethanolamine (dioctadec-11-enoyl, n-C18:1)  (cytoplasm)
   Genes: WP_000226183.1

76. anteisopentadecanoyl-glycerol-3-phosphate O-acyltransferase, EC 2.3.1.15
   fa4coa,Anteiso-C15:0 CoA Anteisopentadecanoyl-CoA + Glycerol 3-phosphate + H+ => 1-anteisopentadecanoyl-sn-glycerol 3-phosphate (12-methyl-tetradecanoyl, anteiso-C15) + CoA  (cytoplasm)
   Genes: WP_001875945.1 or (AYS07_RS00540 and AYS07_RS04065)

77. anteisopentadecanoyl-1-acylglycerol-3-phosphate O-acyltransferase, EC 2.3.1.51
   1-anteisopentadecanoyl-sn-glycerol 3-phosphate (12-methyl-tetradecanoyl, anteiso-C15) + fa4coa,Anteiso-C15:0 CoA Anteisopentadecanoyl-CoA => CoA + H+ + 1,2-dianteisopentadecanoyl-sn-glycerol 3-phosphate (12-methyl-tetradecanoyl, anteiso-C15)  (cytoplasm)
   Genes: AYS07_RS03475 or WP_000841296.1

78. anteisopentadecanoyl-phosphatidate cytidylyltransferase, EC 2.7.7.41
   CTP + H+ + 1,2-dianteisopentadecanoyl-sn-glycerol 3-phosphate (12-methyl-tetradecanoyl, anteiso-C15) => CDP-1,2-dianteisopentadecanoylglycerol (12-methyl-tetradecanoyl, anteiso-C15) + Diphosphate  (cytoplasm)
   Genes: WP_000656878.1 or AYS07_RS04145

79. anteisopentadecanoyl-CDPdiacylglycerolsn-glycerol-3-phosphate 3-phosphatidyltransferase, EC 2.7.8.5
   CDP-1,2-dianteisopentadecanoylglycerol (12-methyl-tetradecanoyl, anteiso-C15) + Glycerol 3-phosphate => CMP + H+ + Phosphatidylglycerophosphate (12-methyl-tetradecanoyl, anteiso-C15)  (cytoplasm)
   Genes: AYS07_RS05205 or WP_000866194.1

80. anteisopentadecanoyl-Phosphatidylglycerophosphate phosphohydrolase, EC 3.1.3.27
   H2O + Phosphatidylglycerophosphate (12-methyl-tetradecanoyl, anteiso-C15) => Phosphatidylglycerol (12-methyl-tetradecanoyl, anteiso-C15) + phosphate  (cytoplasm)
   Genes: AYS07_RS06440 or WP_000357327.1

81. anteisopentadecanoyl-CDPdiacylglycerol-serine O-phosphatidyltransferase, EC 2.7.8.8
   CDP-1,2-dianteisopentadecanoylglycerol (12-methyl-tetradecanoyl, anteiso-C15) + L-serine => CMP + H+ + Phosphatidylserine (12-methyl-tetradecanoyl, anteiso-C15)  (cytoplasm)
   Genes: AYS07_RS04930 or WP_001122189.1

82. anteisopentadecanoyl-phosphatidylserine decarboxylase, EC 4.1.1.65
   H+ + Phosphatidylserine (12-methyl-tetradecanoyl, anteiso-C15) => CO2 + Phosphatidylethanolamine (12-methyl-tetradecanoyl, anteiso-C15)  (cytoplasm)
   Genes: WP_000226183.1

83. anteisoheptadecanoyl-glycerol-3-phosphate O-acyltransferase, EC 2.3.1.15
   fa12coa,Anteiso-C17:0 CoA Anteisoheptadecanoyl-CoA + Glycerol 3-phosphate => 1-anteisoheptadecanoyl-sn-glycerol 3-phosphate (14-methyl-hexadecanoyl, anteiso-C17) + CoA  (cytoplasm)
   Genes: WP_001875945.1 or (AYS07_RS00540 and AYS07_RS04065)

84. anteisoheptadecanoyl-1-acylglycerol-3-phosphate O-acyltransferase, EC 2.3.1.51
   1-anteisoheptadecanoyl-sn-glycerol 3-phosphate (14-methyl-hexadecanoyl, anteiso-C17) + fa12coa,Anteiso-C17:0 CoA Anteisoheptadecanoyl-CoA => CoA + 1,2-dianteisoheptadecanoyl-sn-glycerol 3-phosphate (14-methyl-hexadecanoyl, anteiso-C17)  (cytoplasm)
   Genes: WP_000841296.1 or AYS07_RS03475

85. anteisoheptadecanoyl-phosphatidate cytidylyltransferase, EC 2.7.7.41
   CTP + H+ + 1,2-dianteisoheptadecanoyl-sn-glycerol 3-phosphate (14-methyl-hexadecanoyl, anteiso-C17) => CDP-1,2-dianteisoheptadecanoylglycerol (14-methyl-hexadecanoyl, anteiso-C17) + Diphosphate  (cytoplasm)
   Genes: AYS07_RS04145 or WP_000656878.1

86. anteisoheptadecanoyl-CDPdiacylglycerolsn-glycerol-3-phosphate 3-phosphatidyltransferase, EC 2.7.8.5
   CDP-1,2-dianteisoheptadecanoylglycerol (14-methyl-hexadecanoyl, anteiso-C17) + Glycerol 3-phosphate => CMP + H+ + Phosphatidylglycerophosphate (14-methyl-hexadecanoyl, anteiso-C17)  (cytoplasm)
   Genes: AYS07_RS05205 or WP_000866194.1

87. anteisoheptadecanoyl-Phosphatidylglycerophosphate phosphohydrolase, EC 3.1.3.27
   H2O + Phosphatidylglycerophosphate (14-methyl-hexadecanoyl, anteiso-C17) => Phosphatidylglycerol (14-methyl-hexadecanoyl, anteiso-C17) + phosphate  (cytoplasm)
   Genes: WP_000357327.1 or AYS07_RS06440

88. anteisoheptadecanoyl-CDPdiacylglycerol-serine O-phosphatidyltransferase, EC 2.7.8.8
   CDP-1,2-dianteisoheptadecanoylglycerol (14-methyl-hexadecanoyl, anteiso-C17) + L-serine => CMP + H+ + Phosphatidylserine (14-methyl-hexadecanoyl, anteiso-C17)  (cytoplasm)
   Genes: WP_001122189.1 or AYS07_RS04930

89. anteisoheptadecanoyl-phosphatidylserine decarboxylase, EC 4.1.1.65
   H+ + Phosphatidylserine (14-methyl-hexadecanoyl, anteiso-C17) => CO2 + Phosphatidylethanolamine (14-methyl-hexadecanoyl, anteiso-C17)  (cytoplasm)
   Genes: WP_000226183.1

90. isotetradecanoyl-glycerol-3-phosphate O-acyltransferase, EC 2.3.1.15
   Glycerol 3-phosphate + H+ + fa1coa,Iso-C14:0 CoA Isotetradecanoyl-CoA => 1-isotetradecanoyl-sn-glycerol 3-phosphate (12-methyl-tridecanoyl, iso-C14) + CoA  (cytoplasm)
   Genes: WP_001875945.1 or (AYS07_RS04065 and AYS07_RS00540)

91. isotetradecanoyl-1-acylglycerol-3-phosphate O-acyltransferase, EC 2.3.1.51
   1-isotetradecanoyl-sn-glycerol 3-phosphate (12-methyl-tridecanoyl, iso-C14) + fa1coa,Iso-C14:0 CoA Isotetradecanoyl-CoA => CoA + H+ + 1,2-diisotetradecanoyl-sn-glycerol 3-phosphate (12-methyl-tridecanoyl, iso-C14)  (cytoplasm)
   Genes: WP_000841296.1 or AYS07_RS03475

92. isotetradecanoyl-phosphatidate cytidylyltransferase, EC 2.7.7.41
   CTP + H+ + 1,2-diisotetradecanoyl-sn-glycerol 3-phosphate (12-methyl-tridecanoyl, iso-C14) => CDP-1,2-diisotetradecanoylglycerol (12-methyl-tridecanoyl, iso-C14) + Diphosphate  (cytoplasm)
   Genes: AYS07_RS04145 or WP_000656878.1

93. isotetradecanoyl-CDPdiacylglycerolsn-glycerol-3-phosphate 3-phosphatidyltransferase, EC 2.7.8.5
   CDP-1,2-diisotetradecanoylglycerol (12-methyl-tridecanoyl, iso-C14) + Glycerol 3-phosphate => CMP + H+ + Phosphatidylglycerophosphate (12-methyltridecanoyl, iso-C14)  (cytoplasm)
   Genes: AYS07_RS05205 or WP_000866194.1

94. isotetradecanoyl-Phosphatidylglycerophosphate phosphohydrolase, EC 3.1.3.27
   H2O + Phosphatidylglycerophosphate (12-methyltridecanoyl, iso-C14) => Phosphatidylglycerol (12-methyltridecanoyl, iso-C14) + phosphate  (cytoplasm)
   Genes: AYS07_RS06440 or WP_000357327.1

95. isotetradecanoyl-CDPdiacylglycerol-serine O-phosphatidyltransferase, EC 2.7.8.8
   CDP-1,2-diisotetradecanoylglycerol (12-methyl-tridecanoyl, iso-C14) + L-serine => CMP + H+ + Phosphatidylserine (12-methyl-tridecanoyl, iso-C14)  (cytoplasm)
   Genes: WP_001122189.1 or AYS07_RS04930

96. isotetradecanoyl-phosphatidylserine decarboxylase, EC 4.1.1.65
   H+ + Phosphatidylserine (12-methyl-tridecanoyl, iso-C14) => CO2 + Phosphatidylethanolamine (12-methyl-tridecanoyl, iso-C14)  (cytoplasm)
   Genes: WP_000226183.1

97. isopentadecanoyl-glycerol-3-phosphate O-acyltransferase, EC 2.3.1.15
   Glycerol 3-phosphate + H+ + fa3coa,Iso-C15:0 CoA Isopentadecanoyl-CoA => 1-isopentadecanoyl-sn-glycerol 3-phosphate (13-methyl-tetradecanoyl, iso-C15) + CoA  (cytoplasm)
   Genes: WP_001875945.1 or (AYS07_RS04065 and AYS07_RS00540)

98. isopentadecanoyl-1-acylglycerol-3-phosphate O-acyltransferase, EC 2.3.1.51
   1-isopentadecanoyl-sn-glycerol 3-phosphate (13-methyl-tetradecanoyl, iso-C15) + fa3coa,Iso-C15:0 CoA Isopentadecanoyl-CoA => CoA + H+ + 1,2-diisopentadecanoyl-sn-glycerol 3-phosphate (13-methyl-tetradecanoyl, iso-C15)  (cytoplasm)
   Genes: AYS07_RS03475 or WP_000841296.1

99. isopentadecanoyl-phosphatidate cytidylyltransferase, EC 2.7.7.41
   CTP + H+ + 1,2-diisopentadecanoyl-sn-glycerol 3-phosphate (13-methyl-tetradecanoyl, iso-C15) => CDP-1,2-diisopentadecanoylglycerol (13-methyl-tetradecanoyl, iso-C15) + Diphosphate  (cytoplasm)
   Genes: AYS07_RS04145 or WP_000656878.1

100. isopentadecanoyl-CDPdiacylglycerolsn-glycerol-3-phosphate 3-phosphatidyltransferase, EC 2.7.8.5
   CDP-1,2-diisopentadecanoylglycerol (13-methyl-tetradecanoyl, iso-C15) + Glycerol 3-phosphate => CMP + H+ + Phosphatidylglycerophosphate (13-methyltetradecanoyl, iso-C15)  (cytoplasm)
   Genes: WP_000866194.1 or AYS07_RS05205

101. isopentadecanoyl-Phosphatidylglycerophosphate phosphohydrolase, EC 3.1.3.27
   H2O + Phosphatidylglycerophosphate (13-methyltetradecanoyl, iso-C15) => Phosphatidylglycerol (13-methyltetradecanoyl, iso-C15) + phosphate  (cytoplasm)
   Genes: AYS07_RS06440 or WP_000357327.1

102. isopentadecanoyl-CDPdiacylglycerol-serine O-phosphatidyltransferase, EC 2.7.8.8
   CDP-1,2-diisopentadecanoylglycerol (13-methyl-tetradecanoyl, iso-C15) + L-serine => CMP + H+ + Phosphatidylserine (13-methyl-tetradecanoyl, iso-C15)  (cytoplasm)
   Genes: WP_001122189.1 or AYS07_RS04930

103. isopentadecanoyl-phosphatidylserine decarboxylase, EC 4.1.1.65
   H+ + Phosphatidylserine (13-methyl-tetradecanoyl, iso-C15) => CO2 + Phosphatidylethanolamine (13-methyl-tetradecanoyl, iso-C15)  (cytoplasm)
   Genes: WP_000226183.1

104. isohexadecanoyl-glycerol-3-phosphate O-acyltransferase, EC 2.3.1.15
   Glycerol 3-phosphate + H+ + fa6coa,Iso-C16:0 CoA Isohexadecanoyl-CoA => 1-isohexadecanoyl-sn-glycerol 3-phosphate (14-methyl-pentadecanoyl, iso-C16) + CoA  (cytoplasm)
   Genes: WP_001875945.1 or (AYS07_RS04065 and AYS07_RS00540)

105. isohexadecanoyl-1-acylglycerol-3-phosphate O-acyltransferase, EC 2.3.1.51
   1-isohexadecanoyl-sn-glycerol 3-phosphate (14-methyl-pentadecanoyl, iso-C16) + fa6coa,Iso-C16:0 CoA Isohexadecanoyl-CoA => CoA + H+ + 1,2-diisohexadecanoyl-sn-glycerol 3-phosphate (14-methyl-pentadecanoyl, iso-C16)  (cytoplasm)
   Genes: AYS07_RS03475 or WP_000841296.1

106. isohexadecanoyl-phosphatidate cytidylyltransferase, EC 2.7.7.41
   CTP + H+ + 1,2-diisohexadecanoyl-sn-glycerol 3-phosphate (14-methyl-pentadecanoyl, iso-C16) => CDP-1,2-diisohexadecanoylglycerol (14-methyl-pentadecanoyl, iso-C16) + Diphosphate  (cytoplasm)
   Genes: WP_000656878.1 or AYS07_RS04145

107. isohexadecanoyl-CDPdiacylglycerolsn-glycerol-3-phosphate 3-phosphatidyltransferase, EC 2.7.8.5
   CDP-1,2-diisohexadecanoylglycerol (14-methyl-pentadecanoyl, iso-C16) + Glycerol 3-phosphate => CMP + H+ + Phosphatidylglycerophosphate (14-methylpentadecanoyl, iso-C16)  (cytoplasm)
   Genes: WP_000866194.1 or AYS07_RS05205

108. isohexadecanoyl-Phosphatidylglycerophosphate phosphohydrolase, EC 3.1.3.27
   H2O + Phosphatidylglycerophosphate (14-methylpentadecanoyl, iso-C16) => Phosphatidylglycerol (14-methylpentadecanoyl, iso-C16) + phosphate  (cytoplasm)
   Genes: WP_000357327.1 or AYS07_RS06440

109. isohexadecanoyl-CDPdiacylglycerol-serine O-phosphatidyltransferase, EC 2.7.8.8
   CDP-1,2-diisohexadecanoylglycerol (14-methyl-pentadecanoyl, iso-C16) + L-serine => CMP + H+ + Phosphatidylserine (14-methyl-pentadecanoyl, iso-C16)  (cytoplasm)
   Genes: WP_001122189.1 or AYS07_RS04930

110. isohexadecanoyl-phosphatidylserine decarboxylase, EC 4.1.1.65
   H+ + Phosphatidylserine (14-methyl-pentadecanoyl, iso-C16) => CO2 + Phosphatidylethanolamine (14-methyl-pentadecanoyl, iso-C16)  (cytoplasm)
   Genes: WP_000226183.1

111. isoheptadecanoyl-glycerol-3-phosphate O-acyltransferase, EC 2.3.1.15
   Glycerol 3-phosphate + fa11coa, Iso-C17:0 CoA Isoheptadecanoyl-CoA => 1-isoheptadecanoyl-sn-glycerol 3-phosphate (15-methyl-hexadecanoyl, iso-C17) + CoA  (cytoplasm)
   Genes: WP_001875945.1 or (AYS07_RS04065 and AYS07_RS00540)

112. isoheptadecanoyl-1-acylglycerol-3-phosphate O-acyltransferase, EC 2.3.1.51
   1-isoheptadecanoyl-sn-glycerol 3-phosphate (15-methyl-hexadecanoyl, iso-C17) + fa11coa, Iso-C17:0 CoA Isoheptadecanoyl-CoA => CoA + 1,2-diisoheptadecanoyl-sn-glycerol 3-phosphate (15-methyl-hexadecanoyl, iso-C17)  (cytoplasm)
   Genes: WP_000841296.1 or AYS07_RS03475

113. isoheptadecanoyl-phosphatidate cytidylyltransferase, EC 2.7.7.41
   CTP + H+ + 1,2-diisoheptadecanoyl-sn-glycerol 3-phosphate (15-methyl-hexadecanoyl, iso-C17) => CDP-1,2-diisoheptadecanoylglycerol (15-methyl-hexadecanoyl, iso-C17) + Diphosphate  (cytoplasm)
   Genes: WP_000656878.1 or AYS07_RS04145

114. isoheptadecanoyl-CDPdiacylglycerolsn-glycerol-3-phosphate 3-phosphatidyltransferase, EC 2.7.8.5
   CDP-1,2-diisoheptadecanoylglycerol (15-methyl-hexadecanoyl, iso-C17) + Glycerol 3-phosphate => CMP + H+ + Phosphatidylglycerophosphate (15-methyl-hexadecanoyl, iso-C17)  (cytoplasm)
   Genes: AYS07_RS05205 or WP_000866194.1

115. isoheptadecanoyl-Phosphatidylglycerophosphate phosphohydrolase, EC 3.1.3.27
   H2O + Phosphatidylglycerophosphate (15-methyl-hexadecanoyl, iso-C17) => Phosphatidylglycerol (15-methyl-hexadecanoyl, iso-C17) + phosphate  (cytoplasm)
   Genes: WP_000357327.1 or AYS07_RS06440

116. isoheptadecanoyl-CDPdiacylglycerol-serine O-phosphatidyltransferase, EC 2.7.8.8
   CDP-1,2-diisoheptadecanoylglycerol (15-methyl-hexadecanoyl, iso-C17) + L-serine => CMP + H+ + Phosphatidylserine (15-methyl-hexadecanoyl, iso-C17)  (cytoplasm)
   Genes: AYS07_RS04930 or WP_001122189.1

117. isoheptadecanoyl-phosphatidylserine decarboxylase, EC 4.1.1.65
   H+ + Phosphatidylserine (15-methyl-hexadecanoyl, iso-C17) => CO2 + Phosphatidylethanolamine (15-methyl-hexadecanoyl, iso-C17)  (cytoplasm)
   Genes: WP_000226183.1

118. Glycerol-3-Phosphate Dehydrogenase (NAD), EC 1.1.1.94
   Glycerol 3-phosphate + NAD+ <=> Dihydroxyacetone phosphate + H+ + NADH  (cytoplasm)
   Genes: AYS07_RS07690 or AYS07_RS07690

119. glycerol-3-phosphate dehydrogenase (NADP), EC 1.1.1.94
   Glycerol 3-phosphate + NADP+ => Dihydroxyacetone phosphate + H+ + NADPH  (cytoplasm)
   Genes: AYS07_RS07690 or AYS07_RS07690

120. Phosphatidylserine syntase (n-C18:0), EC 2.7.8.8
   CDP-1,2-dioctadecanoylglycerol + L-serine => CMP + H+ + phosphatidylserine (dioctadecanoyl, n-C18:0)  (cytoplasm)
   Genes: AYS07_RS04930 or WP_001122189.1

121. Phosphatidylserine decarboxylase (n-C18:0), EC 4.1.1.65
   H+ + phosphatidylserine (dioctadecanoyl, n-C18:0) => CO2 + phosphatidylethanolamine (dioctadecanoyl, n-C18:0)  (cytoplasm)
   Genes: WP_000226183.1

122. N-Acyl-L-amino-acid amidohydrolase
   N-Acyl-L-amino acid + H2O <=> R total + H+ + L-2-Amino acid  (cytoplasm)
   Genes: WP_000339215.1

123. 6-carboxyhexanoate-CoA ligase, EC 6.2.1.14
   ATP + CoA + Pimelate => AMP + Pimeloyl-CoA + Diphosphate  (cytoplasm)

124. Choline dehydrogenase (NADP)
   Choline + NADP+ <=> betaine aldehyde + H+ + NADPH  (cytoplasm)
   Genes: AYS07_RS02200

125. diacylglycerol kinase (n-C12:0), EC 2.7.1.107
   1,2-Diacyl-sn-glycerol (didodecanoyl, n-C12:0) + ATP => ADP + H+ + 1,2-didodecanoyl-sn-glycerol 3-phosphate  (cytoplasm)
   Genes: AYS07_RS06260 or WP_001279172.1

126. diacylglycerol kinase (n-C14:0), EC 2.7.1.107
   1,2-Diacyl-sn-glycerol (ditetradecanoyl, n-C14:0) + ATP => ADP + H+ + 1,2-ditetradecanoyl-sn-glycerol 3-phosphate  (cytoplasm)
   Genes: WP_001279172.1 or AYS07_RS06260

127. diacylglycerol kinase (n-C14:1), EC 2.7.1.107
   1,2-Diacyl-sn-glycerol (ditetradec-7-enoyl, n-C14:1) + ATP => ADP + H+ + 1,2-ditetradec-7-enoyl-sn-glycerol 3-phosphate  (cytoplasm)
   Genes: AYS07_RS06260 or WP_001279172.1

128. diacylglycerol kinase (n-C16:0), EC 2.7.1.107
   1,2-Diacyl-sn-glycerol (dihexadecanoyl, n-C16:0) + ATP => ADP + H+ + 1,2-dihexadecanoyl-sn-glycerol 3-phosphate  (cytoplasm)
   Genes: AYS07_RS06260 or WP_001279172.1

129. diacylglycerol kinase (n-C16:1), EC 2.7.1.107
   1,2-Diacyl-sn-glycerol (dihexadec-9-enoyl, n-C16:1) + ATP => ADP + H+ + 1,2-dihexadec-9-enoyl-sn-glycerol 3-phosphate  (cytoplasm)
   Genes: WP_001279172.1 or AYS07_RS06260

130. diacylglycerol kinase (n-C18:0), EC 2.7.1.107
   1,2-Diacyl-sn-glycerol (dioctadecanoyl, n-C18:0) + ATP => ADP + H+ + 1,2-dioctadecanoyl-sn-glycerol 3-phosphate  (cytoplasm)
   Genes: WP_001279172.1 or AYS07_RS06260

131. diacylglycerol kinase (n-C18:1), EC 2.7.1.107
   1,2-Diacyl-sn-glycerol (dioctadec-11-enoyl, n-C18:1) + ATP => ADP + H+ + 1,2-dioctadec-11-enoyl-sn-glycerol 3-phosphate  (cytoplasm)
   Genes: AYS07_RS06260 or WP_001279172.1

132. Ethanolamine-Phosphate Cytidylyltransferase, EC 2.7.7.14
   (2-Aminoethyl)phosphonate + CTP + H+ => CMP-2-aminoethylphosphonate + Diphosphate  (cytoplasm)
   Genes: AYS07_RS03405

133. Phosphatidylcholine:Sterol O-Acyltransferase, EC 2.3.1.43
   cholesterol + Phosphatidylcholine => lysophosphatidylcholine + cholesterol ester  (cytoplasm)
   Genes: WP_000491909.1 or AYS07_RS05775

134. Lysolecithin 2,3-acylmutase
   2-Acyl-Sn-Glycero-3-Phosphocholine <=> lysophosphatidylcholine  (cytoplasm)
   Genes: AYS07_RS03105 or AYS07_RS01580 or WP_000688464.1

135. anteisoheptadecanoyl-Diacylglycerol kinase, EC 2.7.1.107
   1,2-Dianteisoheptadecanoyl-sn-glycerol + ATP => ADP + H+ + 1,2-dianteisoheptadecanoyl-sn-glycerol 3-phosphate (14-methyl-hexadecanoyl, anteiso-C17)  (cytoplasm)
   Genes: AYS07_RS06260 or WP_001279172.1

136. anteisopentadecanoyl-Diacylglycerol kinase, EC 2.7.1.107
   1,2-Dianteisopentadecanoyl-sn-glycerol + ATP => ADP + H+ + 1,2-dianteisopentadecanoyl-sn-glycerol 3-phosphate (12-methyl-tetradecanoyl, anteiso-C15)  (cytoplasm)
   Genes: WP_001279172.1 or AYS07_RS06260

137. isoheptadecanoyl-Diacylglycerol kinase, EC 2.7.1.107
   1,2-Diisoheptadecanoyl-sn-glycerol + ATP => ADP + H+ + 1,2-diisoheptadecanoyl-sn-glycerol 3-phosphate (15-methyl-hexadecanoyl, iso-C17)  (cytoplasm)
   Genes: AYS07_RS06260 or WP_001279172.1

138. isohexadecanoyl-Diacylglycerol kinase, EC 2.7.1.107
   1,2-Diisohexadecanoyl-sn-glycerol + ATP => ADP + H+ + 1,2-diisohexadecanoyl-sn-glycerol 3-phosphate (14-methyl-pentadecanoyl, iso-C16)  (cytoplasm)
   Genes: AYS07_RS06260 or WP_001279172.1

139. isopentadecanoyl-Diacylglycerol kinase, EC 2.7.1.107
   1,2-Diisopentadecanoyl-sn-glycerol + ATP => ADP + H+ + 1,2-diisopentadecanoyl-sn-glycerol 3-phosphate (13-methyl-tetradecanoyl, iso-C15)  (cytoplasm)
   Genes: WP_001279172.1 or AYS07_RS06260

140. isotetradecanoyl-Diacylglycerol kinase, EC 2.7.1.107
   1,2-Diisotetradecanoyl-sn-glycerol + ATP => ADP + H+ + 1,2-diisotetradecanoyl-sn-glycerol 3-phosphate (12-methyl-tridecanoyl, iso-C14)  (cytoplasm)
   Genes: WP_001279172.1 or AYS07_RS06260

141. CTP:N-methylethanolamine-phosphate cytidylyltransferase
   N-methylethanolaminium phosphate(1-) + CTP + H+ <=> CDP-N-methylethanolamine + Diphosphate  (cytoplasm)
   Genes: AYS07_RS05190

142. Phosphoethanolamine Cytidyltransferase, EC 2.7.7.14
   CTP + O-phosphonatoethanaminium(1-) + H+ => CDP-ethanolamine(1-) + Diphosphate  (cytoplasm)
   Genes: AYS07_RS03405

143. Alkyl Acylglycerol Phosphoethanolamine Transferase
   1-alkyl 2-acylglycerol + CDP-ethanolamine(1-) + H+ => 1-alkyl 2-acylglycerol 3-phosphoethanolamine + CMP + H2O  (cytoplasm)
   Genes: WP_000967110.1 or AYS07_RS05400

Genes: WP_001199019.1, AYS07_RS01650, WP_000841296.1, AYS07_RS03475, WP_000967110.1, AYS07_RS05400, WP_000339215.1, AYS07_RS07095, AYS07_RS02200, AYS07_RS06260, WP_001279172.1, AYS07_RS04145, WP_000656878.1, AYS07_RS03405, WP_001875945.1, AYS07_RS00540, AYS07_RS04065, AYS07_RS07690, WP_000491909.1, AYS07_RS05775, AYS07_RS03105, AYS07_RS01580, WP_000688464.1, AYS07_RS05190, WP_000357327.1, AYS07_RS06440, WP_000866194.1, AYS07_RS05205, WP_000226183.1, WP_001122189.1, AYS07_RS04930

Subsystem: Glycerophospholipid metabolism